Organism: Mus musculus
Category: Metabolic
Propagated by homology from PW020483

Description:
A triglyceride (TG, triacylglycerol, TAG, or triacylglyceride) is an ester derived from glycerol and three fatty acids. Triglycerides are the main constituents of body fat in humans and other animals, as well as vegetable fat. They are also present in the blood to enable the bidirectional transference of adipose fat and blood glucose from the liver, and are a major component of human skin oils (Wikipedia). De novo biosynthesis of triglycerides is also known as the phosphatidic acid pathway, and it is mainly associated with the liver and adipose tissue. All membrane-localized enzymes are coloured dark green in the image. First, dihydroxyacetone phosphate (or glycerone phosphate) from glycolysis is used by the cytosolic enzyme glycerol-3-phosphate dehydrogenase [NAD(+)] to synthesize sn-glycerol 3-phosphate. Second, the mitochondrial outer membrane enzyme glycerol-3-phosphate acyltransferase esterifies an acyl-group to the sn-1 position of sn-glycerol 3-phosphate to form 1-acyl-sn-glycerol 3-phosphate (lysophosphatidic acid or LPA). The next three steps are localized to the endoplasmic reticulum membrane. The enzyme 1-acyl-sn-glycerol-3-phosphate acyltransferase converts LPA into phosphatidic acid (1,2-diacyl-sn-glycerol 3-phosphate) by esterifying an acyl-group to the sn-2 position of the glycerol backbone. Next, magnesium-dependent phosphatidate phosphatase catalyzes the conversion of phosphatidic acid into diacylglycerol. Last, the enzyme diacylglycerol O-acyltransferase synthesizes triacylglycerol from diacylglycerol and a fatty acyl-CoA.

Reactions:
1. NADH + Dihydroxyacetone phosphate + Hydrogen Ion => NAD + Glycerol 3-phosphate; catalyst: Glycerol-3-phosphate dehydrogenase [NAD(+)], cytoplasmic (Gpd1)
2. Docosanoyl-CoA + Glycerol 3-phosphate => Coenzyme A + LPA(22:0/0:0); catalyst: Glycerol-3-phosphate acyltransferase 1, mitochondrial (Gpam)
3. Transport: LPA(22:0/0:0) [Mitochondrial Outer Membrane] => LPA(22:0/0:0) [Endoplasmic Reticulum Membrane]
4. Docosanoyl-CoA + LPA(22:0/0:0) => Coenzyme A + PA(22:0/22:0); catalyst: 1-acyl-sn-glycerol-3-phosphate acyltransferase beta (Agpat2)
5. PA(22:0/22:0) + Water => DG(22:0/22:0/0:0) + Phosphate; catalyst: Phosphatidate phosphatase LPIN1 (Lpin1)
6. Clupanodonoyl-CoA + DG(22:0/22:0/0:0) => Coenzyme A + TG(22:0/22:0/22:5(7Z,10Z,13Z,16Z,19Z)); catalyst: Diacylglycerol O-acyltransferase 1 (Dgat1)

Linked pathways:
Glycolysis via Dihydroxyacetone phosphate

Proteins:
Diacylglycerol O-acyltransferase 1 (Dgat1, Q9Z2A7); Glycerol-3-phosphate acyltransferase 1, mitochondrial (Gpam, Q61586); Phosphatidate phosphatase LPIN1 (Lpin1, Q91ZP3); 1-acyl-sn-glycerol-3-phosphate acyltransferase beta (Agpat2, Q8K3K7); Glycerol-3-phosphate dehydrogenase [NAD(+)], cytoplasmic (Gpd1, P13707)

Metabolites:
Clupanodonoyl-CoA; Coenzyme A; DG(22:0/22:0/0:0); Dihydroxyacetone phosphate; Docosanoyl-CoA; Glycerol 3-phosphate; Hydrogen Ion; LPA(22:0/0:0); NAD; NADH; PA(22:0/22:0); Phosphate; TG(22:0/22:0/22:5(7Z,10Z,13Z,16Z,19Z)); Water

References:
PMID 8944226

Pathway: De Novo Triacylglycerol Biosynthesis TG(22:0/22:0/22:5(7Z,10Z,13Z,16Z,19Z)) (SMP0068244, PW069254)